One subsystem of Bproducta.tcds.top4.gramPosN.cim8.manual (NoraBeier/cAAMsGEMs_of_SIHUMIx), a genome-scale metabolic model of an organism or community that the file does not name: 11 reactions.
The model file names no subsystems; reactions are grouped by the subsystem or pathway that their identifiers have in BiGG, VMH, KEGG or MetaCyc, so a group may be only a fragment of its pathway.

1. Fatty acid  CoA ligase  Iso C140
   ATP + CoA + Fatty acid (Iso-C14:0) <=> AMP + Iso C140 CoA C35H58N7O17P3S1 + Diphosphate  (cytosol)

2. 1 acylglycerol 3 phosphate O acyltransferase
   1 Acyl sn glycerol 3 phsophate + 7 Iso C170 CoA C38H64N7O17P3S1 + 17 Anteiso C170 CoA C38H64N7O17P3S1 + Iso C140 CoA C35H58N7O17P3S1 + 20 Iso C150 CoA C36H60N7O17P3S1 + 34 Anteiso C150 CoA C36H60N7O17P3S1 + 5 Iso C160 CoA C37H62N7O17P3S1 + 10 Palmitoyl-CoA (n-C16:0CoA) + 3 Tetradecanoyl-CoA (n-C14:0CoA) + 3 Stearoyl-CoA (n-C18:0CoA) <=> 1 2 diacyl sn glycerol 3 phosphate + 100 CoA  (cytosol)

3. Phosphatidic acid phosphatase
   0.01 1 2 diacyl sn glycerol 3 phosphate + H2O => 0.01 1 2 diacylglycerol + Phosphate  (cytosol)

4. UDP glucosyltransferase  diglucosyl
   0.01 1 2 diacylglycerol + 2 UDPglucose => 0.01 Diglucosyl 1 2 diacylglycerol + 2 H+ + 2 UDP  (cytosol)

5. Glycerol 3 phosphate O acyltransferase
   7 Iso C170 CoA C38H64N7O17P3S1 + 17 Anteiso C170 CoA C38H64N7O17P3S1 + Iso C140 CoA C35H58N7O17P3S1 + 20 Iso C150 CoA C36H60N7O17P3S1 + 34 Anteiso C150 CoA C36H60N7O17P3S1 + 5 Iso C160 CoA C37H62N7O17P3S1 + 100 Glycerol 3-phosphate + 10 Palmitoyl-CoA (n-C16:0CoA) + 3 Tetradecanoyl-CoA (n-C14:0CoA) + 3 Stearoyl-CoA (n-C18:0CoA) => 1 Acyl sn glycerol 3 phsophate + 100 CoA  (cytosol)

6. Fatty acid  CoA ligase  Iso C150
   ATP + CoA + Fatty acid (Iso-C15:0) <=> AMP + Iso C150 CoA C36H60N7O17P3S1 + Diphosphate  (cytosol)

7. Fatty acid  CoA ligase  anteiso C150
   ATP + CoA + Fatty acid (Anteiso-C15:0) <=> AMP + Anteiso C150 CoA C36H60N7O17P3S1 + Diphosphate  (cytosol)

8. Fatty acid  CoA ligase  Iso C160
   ATP + CoA + Fatty acid (iso-C16:0) <=> AMP + Iso C160 CoA C37H62N7O17P3S1 + Diphosphate  (cytosol)

9. Fatty acid  CoA ligase  Iso C170
   ATP + CoA + Fatty acid (Iso-C17:0) <=> AMP + Iso C170 CoA C38H64N7O17P3S1 + Diphosphate  (cytosol)

10. Fatty acid  CoA ligase  anteiso C170
   ATP + CoA + Fatty acid (Anteiso-C17:0) <=> AMP + Anteiso C170 CoA C38H64N7O17P3S1 + Diphosphate  (cytosol)

11. B-ketoacyl synthetase (n-C14:0), EC 2.3.1.41
   Acetyl-CoA + 17 H+ + 6 Malonyl CoA + 12 NADPH => 6 CO2 + 7 CoA + 5 H2O + 12 NADP+ + Tetradecanoate (n-C14:0)  (cytosol)

Subsystem: Lipids